Glycine and Serine Metabolism in an organism or community that the file does not name
Subsystem of SRR9274903.asm1 (Gibbons-Lab/2021_microbiome_course_data), a genome-scale metabolic model of an organism or community that the file does not name. It holds 14 reactions and 19 genes.
The model file names no subsystems; reactions are grouped by the subsystem or pathway that their identifiers have in BiGG, VMH, KEGG or MetaCyc, so a group may be only a fragment of its pathway.

- (S)-2-Hydroxyglutarate + Nicotinamide adenine dinucleotide <=> 2-Oxoglutarate + H+ + Nicotinamide adenine dinucleotide - reduced in the cytosol. (S)-alpha-hydroxyglutarate dehydrogenase (EC 1.1.1.272, 1.1.1.399), encoded by k141_1019_74.
- Nicotinamide adenine dinucleotide phosphate + D-Serine <=> 2-Aminomalonate semialdehyde + H+ + Nicotinamide adenine dinucleotide phosphate - reduced in the cytosol. D-serine dehydrogenase, encoded by k141_731_37.
- Nicotinamide adenine dinucleotide phosphate + L-Serine <=> 2-Aminomalonate semialdehyde + H+ + Nicotinamide adenine dinucleotide phosphate - reduced in the cytosol. L-serine dehydrogenase (EC 1.1.1.276), encoded by k141_731_37.
- ATP + (R)-Glycerate => D-Glycerate 2-phosphate + ADP + H+ in the cytosol. Glycerate kinase (EC 2.7.1.165, 2.7.1.31), encoded by k141_1003_4 or k141_503_103.
- L-Aspartate 4-semialdehyde + H+ + Nicotinamide adenine dinucleotide - reduced => L-Homoserine + Nicotinamide adenine dinucleotide in the cytosol. Homoserine dehydrogenase  NADH   irreversible (EC 1.1.1.3), encoded by k141_623_7.
- 3-Phospho-D-glycerate + Nicotinamide adenine dinucleotide => 3-Phosphohydroxypyruvate + H+ + Nicotinamide adenine dinucleotide - reduced in the cytosol. Phosphoglycerate dehydrogenase (EC 1.1.1.95), encoded by k141_1019_74 or k141_243_19 or k141_540_52 or k141_731_45.
- 3-Phosphohydroxypyruvate + L-Glutamate => 2-Oxoglutarate + O-Phospho-L-serine in the cytosol. Phosphoserine transaminase (EC 2.6.1.52), encoded by k141_731_44 or k141_953_71.
- H2O + O-Phospho-L-serine => Phosphate + L-Serine in the cytosol. Phosphoserine phosphatase (L-serine) (EC 3.1.3.3), encoded by k141_462_8 or (k141_462_8 and k141_882_58).
- L-Serine + 5,6,7,8-Tetrahydrofolate <=> Glycine + H2O + 5,10-Methylenetetrahydrofolate in the cytosol. Glycine hydroxymethyltransferase, reversible (EC 2.1.2.1), encoded by k141_462_84.
- Acetyl-CoA + Glycine <=> L-2-Amino-3-oxobutanoate + Coenzyme A in the cytosol. Glycine C-acetyltransferase (EC 2.3.1.29, 2.3.1.37), encoded by k141_540_2.
- L-Serine => Ammonium + Pyruvate in the cytosol. L-serine deaminase (EC 4.3.1.15, 4.3.1.17, 4.3.1.19), encoded by k141_331_110 or k141_540_168.
- H2O + O-Phospho-L-serine => Phosphate + L-Serine in the periplasm. Phospho-L-serine phosphatase (periplasmic) (EC 3.1.3.3), encoded by k141_882_77.
- D-Serine => Ammonium + Pyruvate in the cytosol. D-serine deaminase (EC 4.3.1.18), encoded by k141_540_168.
- Nicotinamide adenine dinucleotide + L-Threonine => L-2-Amino-3-oxobutanoate + H+ + Nicotinamide adenine dinucleotide - reduced in the cytosol. L-threonine dehydrogenase (EC 1.1.1.103), encoded by k141_540_1 or k141_802_81.

Genes: k141_1019_74, k141_731_37, k141_462_84, k141_540_2, k141_1003_4, k141_503_103, k141_623_7, k141_243_19, k141_540_52, k141_731_45, k141_731_44, k141_953_71, k141_462_8, k141_882_58, k141_882_77, k141_540_168, k141_331_110, k141_540_1, k141_802_81